Cardiolipin Biosynthesis CL(18:1(9Z)/18:2(9Z,12Z)/20:4(5Z,8Z,11Z,14Z)/14:0) (SMP0653295)

Organism: Rattus norvegicus
Category: Metabolite Pathway / Metabolic
Propagated by homology from SMP0214888

Summary:
Cardiolipin (CL) is an important component of the inner mitochondrial membrane where it constitutes about 20% of the total lipid composition. It is essential for the optimal function of numerous enzymes that are involved in mitochondrial energy metabolism (Wikipedia). Cardiolipin biosynthesis occurs mainly in the mitochondria, but there also exists an alternative synthesis route for CDP-diacylglycerol that takes place in the endoplasmic reticulum. This second route may supplement this pathway. All membrane-localized enzymes are coloured dark green in the image. First, dihydroxyacetone phosphate (or glycerone phosphate) from glycolysis is used by the cytosolic enzyme glycerol-3-phosphate dehydrogenase [NAD(+)] to synthesize sn-glycerol 3-phosphate. Second, the mitochondrial outer membrane enzyme glycerol-3-phosphate acyltransferase esterifies an acyl-group to the sn-1 position of sn-glycerol 3-phosphate to form 1-acyl-sn-glycerol 3-phosphate (lysophosphatidic acid or LPA). Third, the enzyme 1-acyl-sn-glycerol-3-phosphate acyltransferase converts LPA into phosphatidic acid (PA or 1,2-diacyl-sn-glycerol 3-phosphate) by esterifying an acyl-group to the sn-2 position of the glycerol backbone. PA is then transferred to the inner mitochondrial membrane to continue cardiolipin synthesis. Fourth, magnesium-dependent phosphatidate cytidylyltransferase catalyzes the conversion of PA into CDP-diacylglycerol. Fifth, CDP-diacylglycerol--glycerol-3-phosphate 3-phosphatidyltransferase synthesizes phosphatidylglycerophosphate (PGP). Sixth, phosphatidylglycerophosphatase and protein-tyrosine phosphatase dephosphorylates PGP to form phosphatidylglycerol (PG). Last, cardiolipin synthase catalyzes the synthesis of cardiolipin by transferring a phosphatidyl group from a second CDP-diacylglycerol to PG. It requires a divalent metal cation cofactor.

References:
PMID 15057822, PMID 22673903, PMID 15489334, PMID 15632090